Phenylalanine, tyrosine and tryptophan biosynthesis in an organism or community that the file does not name
Subsystem of TBhypo3463_SEED_model (celawson87/reverseEcology), a genome-scale metabolic model of an organism or community that the file does not name. It holds 15 reactions and 15 genes.
The model file names no subsystems; reactions are grouped by the subsystem or pathway that their identifiers have in BiGG, VMH, KEGG or MetaCyc, so a group may be only a fragment of its pathway.

- D-Erythrose4-phosphate + H2O + Phosphoenolpyruvate => DAHP + H+ + Phosphate in the cytosol_0. Phosphoenolpyruvate:D-erythrose-4-phosphate (EC 2.5.1.54), encoded by unknown genes and (kb|g.261659.CDS.465 or kb|g.261659.CDS.464).
- DAHP => H+ + 5-Dehydroquinate + Phosphate in the cytosol_0. 2-Dehydro-3-deoxy-D-arabino-heptonate 7-phosphate phosphate-lyase (EC 4.6.1.3), encoded by kb|g.261659.CDS.1011.
- 5-Dehydroquinate => H2O + 3-Dehydroshikimate in the cytosol_0. 3-Dehydroquinate hydro-lyase (EC 4.2.1.10), encoded by kb|g.261659.CDS.1010.
- NADP + Shikimate <=> H+ + 3-Dehydroshikimate + NADPH in the cytosol_0. Shikimate:NADP+ 5-oxidoreductase (EC 1.1.1.25), encoded by kb|g.261659.CDS.1015.
- Pretyrosine + NAD => CO2 + NADH + L-Tyrosine in the cytosol_0. L-arogenate:NAD+ oxidoreductase (EC 1.3.1.79), encoded by kb|g.261659.CDS.1145.
- H+ + 1-(2-carboxyphenylamino)-1-deoxyribulose 5-phosphate => Indoleglycerol phosphate + H2O + CO2 in the cytosol_0. 1-(2-Carboxyphenylamino)-1-deoxy-D-ribulose-5-phosphate (EC 4.1.1.48), encoded by kb|g.261659.CDS.868.
- Indoleglycerol phosphate <=> Glyceraldehyde3-phosphate + indol in the cytosol_0. (1S,2R)-1-C-(indol-3-yl)glycerol 3-phosphate (EC 4.2.1.20), encoded by kb|g.261659.CDS.870 and kb|g.261659.CDS.869.
- indol + L-Serine => L-Tryptophan + H2O in the cytosol_0. L-Serine hydro-lyase (adding indoleglycerol-phosphate) (EC 4.2.1.20), encoded by kb|g.261659.CDS.870 and kb|g.261659.CDS.869.
- NADP + Pretyrosine => CO2 + L-Tyrosine + NADPH in the cytosol_0. L-arogenate:NAD+ oxidoreductase (EC 1.3.1.79), encoded by kb|g.261659.CDS.1145.
- 3-phosphoshikimate + Phosphoenolpyruvate <=> 5-O--1-Carboxyvinyl-3-phosphoshikimate + H+ + Phosphate in the cytosol_0. Phosphoenolpyruvate:3-phosphoshikimate (EC 2.5.1.19), encoded by kb|g.261659.CDS.8.
- 5-O--1-Carboxyvinyl-3-phosphoshikimate => H+ + Phosphate + Chorismate in the cytosol_0. 5-O-(1-Carboxyvinyl)-3-phosphoshikimate phosphate-lyase (EC 4.2.3.5), encoded by kb|g.261659.CDS.1013.
- NH3 + Chorismate => H+ + Pyruvate + H2O + Anthranilate in the cytosol_0. Chorismate pyruvate-lyase (amino-accepting) (EC 4.1.3.27), encoded by kb|g.261659.CDS.390 and kb|g.261659.CDS.866.
- L-Glutamine + Chorismate => H+ + Pyruvate + L-Glutamate + Anthranilate in the cytosol_0. Chorismate pyruvate-lyase (amino-accepting) (EC 4.1.3.27), encoded by kb|g.261659.CDS.390 and kb|g.261659.CDS.866.
- Chorismate => Prephenate in the cytosol_0. Chorismate pyruvatemutase (EC 5.4.99.5), encoded by kb|g.261659.CDS.1144.
- Prephenate + H+ => H2O + CO2 + Phenylpyruvate in the cytosol_0. Prephenate hydro-lyase (decarboxylating) (EC 4.2.1.91), encoded by kb|g.261659.CDS.387.

Genes: kb|g.261659.CDS.1011, kb|g.261659.CDS.465, kb|g.261659.CDS.464, kb|g.261659.CDS.1145, kb|g.261659.CDS.870, kb|g.261659.CDS.869, kb|g.261659.CDS.868, kb|g.261659.CDS.1010, kb|g.261659.CDS.387, kb|g.261659.CDS.390, kb|g.261659.CDS.866, kb|g.261659.CDS.1013, kb|g.261659.CDS.8, kb|g.261659.CDS.1144, kb|g.261659.CDS.1015